Latilactobacillus_curvatus_ELA204092_testmultiplegenomes (TheMEMOLab/SalmonMicrobialGenomeAtlas_SMGA): Terpenoid backbone biosynthesis
Organism: Latilactobacillus curvatus
10 reactions and 9 genes.
The model file names no subsystems; reactions are grouped by the subsystem or pathway that their identifiers have in BiGG, VMH, KEGG or MetaCyc, so a group may be only a fragment of its pathway.

- 2 H+ + 2 NADPH + Hydroxymethylglutaryl CoA -> 2 NADP+ + CoA + mev_R in the cytosol. Mevalonate NADP plus oxidoreductase CoA acylating (EC 1.1.1.34), encoded by Latilactobacillus_curvatus_ELA204092__testmultiplegenomes.RAST.CDS.58.
- ATP + mev_R -> ADP + H+ + R 5 Phosphomevalonate in the cytosol. ATP R mevalonate 5 phosphotransferase (EC 2.7.1.36), encoded by Latilactobacillus_curvatus_ELA204092__testmultiplegenomes.RAST.CDS.1525.
- ATP + H+ + R 5 Phosphomevalonate -> ADP + R 5 Diphosphomevalonate in the cytosol. ATP R 5 phosphomevalonate phosphotransferase (EC 2.7.4.2), encoded by Latilactobacillus_curvatus_ELA204092__testmultiplegenomes.RAST.CDS.1527.
- ATP + R 5 Diphosphomevalonate -> ADP + Phosphate + CO2 + Isopentenyl diphosphate in the cytosol. ATP R 5 diphosphomevalonate carboxy lyase adding ATP isopentenyl diphosphate forming (EC 4.1.1.33), encoded by Latilactobacillus_curvatus_ELA204092__testmultiplegenomes.RAST.CDS.1526.
- Isopentenyl diphosphate <-> Dimethylallyl diphosphate in the cytosol. Isopentenyl diphosphate delta3 delta2 isomerase (EC 5.3.3.2), encoded by Latilactobacillus_curvatus_ELA204092__testmultiplegenomes.RAST.CDS.1528.
- Isopentenyl diphosphate + Dimethylallyl diphosphate -> H+ + Diphosphate + Geranyl diphosphate in the cytosol. GPPSYN RXN (EC 2.5.1.1), encoded by unknown gene.
- Isopentenyl diphosphate + Geranyl diphosphate -> H+ + Diphosphate + Farnesyl diphosphate in the cytosol. Geranyl diphosphate isopentenyl diphosphate geranyltrans transferase (EC 2.5.1.10), encoded by Latilactobacillus_curvatus_ELA204092__testmultiplegenomes.RAST.CDS.1500.
- 4 Isopentenyl diphosphate + Farnesyl diphosphate -> 4 H+ + 4 Diphosphate + All-trans-Heptaprenyl diphosphate in the cytosol. 2E 6E farnesyl diphosphate isopentenyl diphosphate farnesyltranstransferase adding 4 isopentenyl units (EC 2.5.1.30), encoded by Latilactobacillus_curvatus_ELA204092__testmultiplegenomes.RAST.CDS.651 or Latilactobacillus_curvatus_ELA204092__testmultiplegenomes.RAST.CDS.652.
- 7 Isopentenyl diphosphate + Trans,trans,cis-Geranylgeranyl diphosphate -> 7 H+ + 7 Diphosphate + Undecaprenyl diphosphate in the cytosol. 2E 6E farnesyl diphosphate isopentenyl diphosphate cistransferase adding 8 isopentenyl units (EC 2.5.1.31), encoded by unknown gene.
- ATP + 4-(cytidine 5'-diphospho)-2-C-methyl-D-erythritol -> ADP + H+ + 2-phospho-4-(cytidine 5'-diphospho)-2-C-methyl-D-erythritol in the cytosol. ATP 4 Cytidine 5 diphospho 2 C methyl D erythritol 2 phosphotransferase (EC 2.7.1.148), encoded by Latilactobacillus_curvatus_ELA204092__testmultiplegenomes.RAST.CDS.592.

Genes: Latilactobacillus_curvatus_ELA204092__testmultiplegenomes.RAST.CDS.1526, Latilactobacillus_curvatus_ELA204092__testmultiplegenomes.RAST.CDS.1528, Latilactobacillus_curvatus_ELA204092__testmultiplegenomes.RAST.CDS.1500, Latilactobacillus_curvatus_ELA204092__testmultiplegenomes.RAST.CDS.58, Latilactobacillus_curvatus_ELA204092__testmultiplegenomes.RAST.CDS.1525, Latilactobacillus_curvatus_ELA204092__testmultiplegenomes.RAST.CDS.1527, Latilactobacillus_curvatus_ELA204092__testmultiplegenomes.RAST.CDS.592, Latilactobacillus_curvatus_ELA204092__testmultiplegenomes.RAST.CDS.651, Latilactobacillus_curvatus_ELA204092__testmultiplegenomes.RAST.CDS.652